AGORA2 Acinetobacter johnsonii SH046, a genome-scale metabolic model of Acinetobacter johnsonii SH046: subsystems with one or two reactions

- 4-hydroxybenzoate + H+ <=> CO2 + Phenol in the cytosol. 4 hydroxybenzoate carboxy lyase phenol forming, encoded by g.2448.peg.1896.
- 4-nitrophenyl phosphate(2-) + H2O => H+ + phosphate + 4-Hydroxynitrobenzene, p-Nitrophenol in the cytosol. 4-Nitrophenyl phosphate phosphohydrolase (EC 3.1.3.1, 3.1.3.2, 3.1.3.41), encoded by g.2448.peg.2568 or g.2448.peg.2322 or g.2448.peg.314.
Subsystem: Aminobenzoate degradation

- hydroxymethylglutathione + NAD+ <=> S-formylglutathionate(1-) + H+ + NADH in the cytosol. formaldehyde dehydrogenase (EC 1.1.1, 1.1.1.284), encoded by g.2448.peg.2997 or g.2448.peg.3165.
- S-(hydroxymethyl)glutathione(1-) + NADP+ <=> S-formylglutathionate(1-) + H+ + NADPH in the cytosol. S-(hydroxymethyl)glutathione:NADP+ oxidoreductase (EC 1.1.1.284), encoded by g.2448.peg.2997 or g.2448.peg.3165.
Subsystem: Methane metabolism

- dTTP + D-Glucose 1-phosphate + H+ => dTDP-glucose(2-) + Diphosphate in the cytosol. Glucose-1-Phosphate Thymidylyltransferase (EC 2.7.7.24), encoded by g.2448.peg.1680.
- dTDP-glucose(2-) => dTDP-4-dehydro-6-deoxy-alpha-D-glucose(2-) + H2O in the cytosol. DTDPglucose 4, 6-Dehydratase (EC 4.2.1.46), no gene assigned.
Subsystem: Nucleotide sugar metabolism

- L-Glutamyl-tRNA(Glu) + H+ + NADPH => L-Glutamate 1-semialdehyde + NADP+ + tRNA (Glu) in the cytosol. glutamyl-tRNA reductase (EC 1.2.1.70), encoded by g.2448.peg.838.
- ATP + L-glutamate + tRNA (Glu) => AMP + L-Glutamyl-tRNA(Glu) + Diphosphate in the cytosol. Glutamyl-tRNA synthetase (EC 6.1.1.17), encoded by g.2448.peg.1515.
Subsystem: tRNA Charging

- CO2 + H2O <=> H+ + Bicarbonate in the cytosol. Carboxylic Acid Dissociation (EC 4.2.1.1), encoded by g.2448.peg.2474 or g.2448.peg.2300.
- Hydrogen peroxide + methanol => formaldehyde + 2 H2O in the cytosol. Peroxidase (Multiple Substrates) (EC 1.11.1.21, 1.11.1.6, 1.11.1.7), encoded by (g.2448.peg.2136 or g.2448.peg.3264 or g.2448.peg.2830 or g.2448.peg.174) or g.2448.peg.174.
Subsystem: Miscellaneous

- H2O + Isochorismate => 2,3-Dihydro-2,3-dihydroxybenzoate + Pyruvate in the cytosol. isochorismatase (EC 3.3.2.1), encoded by g.2448.peg.2348.
Subsystem: Biosynthesis of siderophore group nonribosomal peptides

- H2O + pantetheine => cysteaminium + (R)-Pantothenate in the cytosol. (R)-Pantetheine Amidohydrolase (EC 3.5.1.92), encoded by g.2448.peg.2071.
Subsystem: CoA catabolism

- H2O + Diphosphate => H+ + 2 phosphate in the cytosol. Inorganic Diphosphatase (EC 3.6.1.1), encoded by g.2448.peg.752.
Subsystem: Oxidative phosphorylation

- NADP+ + Protein dithiol <=> H+ + NADPH + Protein disulfide in the cytosol. NADPH protein-disulfide oxidoreductase, encoded by g.2448.peg.1261.
- H2O + Peptide-L-methionine + Oxidized thioredoxin <=> Peptide-L-methionine (R)-S-oxide + Reduced thioredoxin in the cytosol. Peptide-methionine thioredoxin-disulfide S-oxidoreductase, encoded by g.2448.peg.452.
Subsystem: Others

- NAD+ + All-trans-Retinol <=> H+ + NADH + All-trans-Retinal in the cytosol. Retinol Dehydrogenase (All-Trans) (EC 1.1.1.1, 1.1.1.105), encoded by g.2448.peg.3110 or g.2448.peg.2446 or g.2448.peg.1473 or g.2448.peg.1291 or g.2448.peg.1718 or g.2448.peg.670.
Subsystem: Vitamin A metabolism

- choloyl-CoA(4-) + H2O => Cholate + CoA + H+ in the cytosol. Palmitoyl Coenzyme A Hydrolase, encoded by g.2448.peg.1824.
- NAD+ + 5beta-cholestane-3alpha,7alpha,26-triol <=> H+ + NADH + 3alpha,7alpha-dihydroxy-5beta-cholestan-26-al in the cytosol. Alcohol Dehydrogenase Bile Acid Biosynthesis, encoded by g.2448.peg.1718 or g.2448.peg.670 or g.2448.peg.1291 or g.2448.peg.1473 or g.2448.peg.2446 or g.2448.peg.3110.
Subsystem: Bile acid synthesis

- H2O + Se-Adenosylselenohomocysteine => Adenosine + Selenohomocysteine in the cytosol. Se-Adenosylselenohomocysteine Hydrolase (EC 3.3.1.1), encoded by g.2448.peg.2348.
Subsystem: Selenoamino acid metabolism

- Naphthyl-2-methyl-succinic acid + Succinyl-CoA <=> Naphthyl-2-methyl-succinyl-CoA + Succinate in the cytosol. Acetyl-CoA:acetoacetyl-CoA transferase, alpha subunit (EC 2.8.3.8) (EC 2.8.3.-), encoded by unknown gene and (g.2448.peg.303 or g.2448.peg.2544).
Subsystem: Naphthalene degradation

- 3beta-hydroxyandrost-5-en-17-one 3-sulfate(1-) + H2O => 3beta-hydroxyandrost-5-en-17-one + H+ + sulfate in the cytosol. Steryl-Sulfatase (EC 3.1.6.2), encoded by g.2448.peg.2229.
Subsystem: Steroid metabolism

- D-Glucose 6-phosphate + UDPglucose => H+ + alpha,alpha-Trehalose 6-phosphate + UDP in the cytosol. alpha,alpha-trehalose-phosphate synthase (UDP-forming) (EC 2.4.1.15), encoded by g.2448.peg.3170 or g.2448.peg.2870.
- H2O + alpha,alpha-Trehalose 6-phosphate => phosphate + Trehalose in the cytosol. trehalose-phosphatase (EC 3.1.3.12), encoded by g.2448.peg.3288 or g.2448.peg.2654.
Subsystem: Starch and sucrose metabolism